One subsystem of Path2Models BMID000000141764, a genome-scale metabolic model of Pelobacter carbinolicus (strain DSM 2380 / Gra Bd 1): 14 reactions and 19 genes.
The model assigns no subsystems; reactions are grouped by the KEGG pathway of their KEGG reaction, so a group may be only a fragment of its pathway. Arrows are two-way because the pipeline did not curate directions.

reaction | equation | compartment | EC | gene rule | PMID
D-fructose-1,6-bisphosphate D-glyceraldehyde-3-phosphate-lyase (glycerone-phosphate-forming) | D-fructofuranose 1,6-bisphosphate(4-) ⇌ D-glyceraldehyde 3-phosphate + glycerone phosphate | intracellular | 4.1.2.13 | Pcar_2253 or Pcar_2804 | -
D-glyceraldehyde-3-phosphate aldose-ketose-isomerase | glycerone phosphate ⇌ D-glyceraldehyde 3-phosphate | intracellular | 5.3.1.1 | Pcar_1333 | -
D-Fructose 1-phosphate D-glyceraldehyde-3-phosphate-lyase | D-glyceraldehyde + glycerone phosphate ⇌ D-fructofuranose 1-phosphate(2-) | intracellular | 4.1.2.13 | Pcar_2253 or Pcar_2804 | -
L-Fuculose-1-phosphate lactaldehyde-lyase | (S)-lactaldehyde + glycerone phosphate ⇌ L-fuculose 1-phosphate(2-) | intracellular | 4.1.2.17 | Pcar_3030 | -
ATP:D-fructose-6-phosphate 1-phosphotransferase | H(+) + D-fructofuranose 1,6-bisphosphate(4-) + ADP ⇌ ATP + beta-D-fructofuranose 6-phosphate(2-) | intracellular | 2.7.1.11 | Pcar_1508 or Pcar_1542 or Pcar_1027 or Pcar_2334 | -
D-Fructose-1,6-bisphosphate 1-phosphohydrolase | H2O + D-fructofuranose 1,6-bisphosphate(4-) ⇌ beta-D-fructofuranose 6-phosphate(2-) + phosphate | intracellular | 3.1.3.11 | Pcar_1027 or Pcar_2334 or Pcar_1508 or Pcar_1542 | -
D-mannose-6-phosphate aldose-ketose-isomerase | beta-D-fructofuranose 6-phosphate(2-) ⇌ D-mannopyranose 6-phosphate(2-) | intracellular | 5.3.1.8 | Pcar_1279 or Pcar_1794 | -
Protein-N(pai)-phosphohistidine:sugar N(pai)-phosphotransferase | 2 H(+) + D-mannopyranose 6-phosphate(2-) + Protein histidine ⇌ D-mannopyranose + Protein N(pi)-phospho-L-histidine | intracellular | 2.7.1.69 | Pcar_1931 or Pcar_1932 or Pcar_1933 or Pcar_1934 | -
ATP:D-mannose 6-phosphotransferase | H(+) + D-mannopyranose 6-phosphate(2-) + ADP ⇌ D-mannopyranose + ATP | intracellular | 2.7.1.1, 2.7.1.7 | Pcar_1931 or Pcar_1932 or Pcar_1933 or Pcar_1934 | -
D-mannose 6-phosphate 1,6-phosphomutase | alpha-D-mannose 1-phosphate(2-) ⇌ D-mannopyranose 6-phosphate(2-) | intracellular | 5.4.2.8 | Pcar_1779 or Pcar_1792 or Pcar_2958 | -
diphosphate:D-fructose-6-phosphate 1-phosphotransferase | H(+) + D-fructofuranose 1,6-bisphosphate(4-) + phosphate ⇌ diphosphate(3-) + beta-D-fructofuranose 6-phosphate(2-) | intracellular | 2.7.1.90 | Pcar_1027 or Pcar_1508 or Pcar_1542 or Pcar_2334 | -
GTP:alpha-D-mannose-1-phosphate guanylyltransferase | H(+) + GTP + alpha-D-mannose 1-phosphate(2-) ⇌ diphosphate(3-) + GDP-alpha-D-mannose | intracellular | 2.7.7.13 | Pcar_1279 or Pcar_1794 or Pcar_2958 | -
GDP:D-mannose-1-phosphate guanylyltransferase | H(+) + GDP-alpha-D-mannose + phosphate ⇌ H(+) + GDP(2-) + alpha-D-mannose 1-phosphate(2-) | intracellular | 2.7.7.22 | Pcar_1279 or Pcar_1794 or Pcar_2958 | -
R03234 | H(+) + NADPH + L-sorbose 1-phosphate ⇌ D-glucitol 6-phosphate + NADP(+) | intracellular | 1.1.1.- | Pcar_1085 or Pcar_1095 | -

Genes: Pcar_2253, Pcar_2804, Pcar_1333, Pcar_1508, Pcar_1542, Pcar_1027, Pcar_2334, Pcar_1931, Pcar_1932, Pcar_1933, Pcar_1934, Pcar_1279, Pcar_1794, Pcar_1779, Pcar_1792, Pcar_2958, Pcar_3030, Pcar_1085, Pcar_1095

Subsystem: Fructose and mannose metabolism